1196174.3 (emmamglass/PATHGENN): Limonene and pinene degradation
Organism: Listeria monocytogenes serotype 4b str. 02-6679
6 reactions and 5 genes.
The model file names no subsystems; reactions are grouped by the subsystem or pathway that their identifiers have in BiGG, VMH, KEGG or MetaCyc, so a group may be only a fragment of its pathway.
Gene identifiers with a prefix, such as dsu:Dsui_1821, appear to be sequence matches in KEGG and can belong to other species.

reaction | equation | compartment | EC | gene rule | PMID
limonene,NADPH:oxygen oxidoreductase | (+)-Limonene + NADPH + O2 + H+ => Limonene oxide + H2O + NADP | cytosol | 1.14.13.107 | mthn:4412656_02907 | -
(S)-limonene,NADH:oxygen oxidoreductase | Limonene + NADH + O2 + H+ => (4S)-Limonene-1,2-epoxide + H2O + NAD | cytosol | 1.14.13.107 | mthn:4412656_02907 | -
Limonene 1,2-Monooxygenase | NADH + O2 + H+ + (+)-Limonene => H2O + NAD + Limonene oxide | cytosol | 1.14.13.107 | mthn:4412656_02907 | -
(S)-limonene,NADPH:oxygen oxidoreductase | NADPH + O2 + H+ + Limonene => H2O + NADP + (4S)-Limonene-1,2-epoxide | cytosol | 1.14.13.107 | mthn:4412656_02907 | -
4-isopropenyl-7-methyloxepan-2-one lactonohydrolase | (4S,7R)-4-Isopropenyl-7-methyl-2-oxo-oxepanone + H2O => (3S)-6-Hydroxy-3-isopropenyl-heptanoate + H+ | cytosol | 3.1.1.83 | dsu:Dsui_1821 or brc:BCCGELA001_30945 or lmoi:VV02_16325 | -
Perillyl-alcohol:NAD+ oxidoreductase | Perillyl alcohol + NAD <=> Perillaldehyde + NADH + H+ | cytosol | 1.1.1.144 | ag:AAC25032 | -

Genes: mthn:4412656_02907, dsu:Dsui_1821, brc:BCCGELA001_30945, lmoi:VV02_16325, ag:AAC25032